CoA synthesis in Acinetobacter johnsonii CIP 64 6
Subsystem of AGORA2 Acinetobacter johnsonii CIP 64 6, a genome-scale metabolic model of Acinetobacter johnsonii CIP 64 6, version 2.01. It holds 12 reactions and 9 genes.

- apoprotein + CoA → acyl carrier protein + H+ + adenosine 3,5-bismonophosphate(4-) in the cytosol. acyl-carrier protein synthase (EC 2.7.8.7), no gene assigned. MetaNetX MNXR81542.
- ATP + pantetheine ⇌ ADP + H+ + Pantetheine 4-phosphate in the cytosol. ATP:Pantothenate 4-Phosphotransferase (EC 2.7.1.33), encoded by 1217663.3.1635_9.peg. MetaNetX MNXR5843.
- ATP + H+ + Pantetheine 4-phosphate → Dephospho-CoA + Diphosphate in the cytosol. Phosphopantetheine Adenylyltransferase (Ec 2.7.7.3), encoded by 1217663.3.1795_15.peg. MetaNetX MNXR4514.
- ATP + Dephospho-CoA → ADP + CoA + H+ in the cytosol. Dephospho Coenzyme A Kinase (EC 2.7.1.24), encoded by 1217663.3.324_12.peg. Rhea 18248; KEGG R00130; MetaNetX MNXR97762.
- 2-Dehydropantoate ⇌ 3-methyl-2-oxobutanoate + formaldehyde in the cytosol. 2 dehydropantoate formaldehyde lyase 3 methyl 2 oxobutanoate forming, encoded by F986_RS14670. MetaNetX MNXR7147.
- 3-methyl-2-oxobutanoate + H2O + 5,10-Methylenetetrahydrofolate → 2-Dehydropantoate + 5,6,7,8-Tetrahydrofolate in the cytosol. 3-methyl-2-oxobutanoate hydroxymethyltransferase (EC 2.1.2.11), encoded by 1217663.3.58.peg. MetaNetX MNXR3626.
- 2-Dehydropantoate + H+ + NADPH → NADP+ + (R)-Pantoate in the cytosol. 2-dehydropantoate 2-reductase (EC 1.1.1.169), encoded by 1217663.3.774.peg.
- beta-alanine + ATP + (R)-Pantoate → AMP + H+ + (R)-Pantothenate + Diphosphate in the cytosol. pantothenate synthase (EC 6.3.2.1), encoded by 1217663.3.57.peg. MetaNetX MNXR4088.
- ATP + (R)-Pantothenate → D-4-Phosphopantothenate + ADP + H+ in the cytosol. Pantothenate Kinase (EC 2.7.1.33), encoded by 1217663.3.1635_9.peg. Rhea 16376; KEGG R03018; MetaNetX MNXR103050.
- D-4-Phosphopantothenate + ATP + L-cysteine → N-((R)-4-Phosphopantothenoyl)-L-cysteine + AMP + H+ + Diphosphate in the cytosol. Phosphopantothenate-Cysteine Ligase (EC 6.3.2.-, 6.3.2.5), encoded by F986_RS17070. Rhea 25159; KEGG R04230; MetaNetX MNXR103120.
- N-((R)-4-Phosphopantothenoyl)-L-cysteine + H+ → CO2 + Pantetheine 4-phosphate in the cytosol. Phosphopantothenoylcysteine Decarboxylase (EC 4.1.1.36), encoded by 1217663.3.2744.peg. Rhea 16796; KEGG R03269; MetaNetX MNXR103098.
- D-4-Phosphopantothenate + CTP + L-cysteine → N-((R)-4-Phosphopantothenoyl)-L-cysteine + CMP + H+ + Diphosphate in the cytosol. (R)-4-Phosphopantothenate:L-Cysteine Ligase Ec:6.3.2.5, encoded by 1217663.3.2744.peg. MetaNetX MNXR4400.

Genes: F986_RS14670, 1217663.3.324_12.peg, 1217663.3.774.peg, 1217663.3.58.peg, 1217663.3.57.peg, 1217663.3.1635_9.peg, 1217663.3.2744.peg, F986_RS17070, 1217663.3.1795_15.peg